Alternate Carbon in an organism or community that the file does not name
Subsystem of Model Exported from COBRA Toolbox (Omid-SH/QFCA_metabolic-network), a genome-scale metabolic model of an organism or community that the file does not name. It holds 3 reactions.
The model file names no subsystems; reactions are grouped by the subsystem or pathway that their identifiers have in BiGG, VMH, KEGG or MetaCyc, so a group may be only a fragment of its pathway.

1. ACONIs_f, EC 5.3.3.7
   acon-T → acon-C  (cytosol)

2. ACONIs_f, EC 5.3.3.7
   acon-C → acon-T  (cytosol)

3. Trans-aconitate methyltransferase, EC 2.1.1.144
   acon-T + S-Adenosyl-L-methionine → E-3-carboxy-2-pentenedioate 6-methyl ester + S-Adenosyl-L-homocysteine  (cytosol)